LPL_RA12 (Devlin-Moyer/macaw), a genome-scale metabolic model of Lactiplantibacillus plantarum WCFS1: subsystems with one or two reactions

Valine, leucine and isoleucine biosynthesis
1. pyruvate:pyruvate acetaldehydetransferase (decarboxylating); (R00226), EC 2.2.1.6
   CO2 + (S)-2-Acetolactate <-> 2 Pyruvate  (system)
   Genes: lp_1005
2. pyruvate:2-oxobutanoate acetaldehydetransferase (decarboxylating) (R08648), EC 2.2.1.6
   Pyruvate + 2-Oxobutanoate <-> CO2 + (S)-2-Aceto-2-hydroxybutanoate  (system)
   Genes: lp_1005

beta-Alanine metabolism
1. L-aspartate 1-carboxy-lyase (beta-alanine-forming) (R00489), EC 4.1.1.11, 4.1.1.15
   L-Aspartate <-> CO2 + beta-Alanine  (system)
   Genes: lp_0579 or lp_3420

Sulfur metabolism
1. 3'-phospho-5'-adenylyl sulfate 3'-phosphohydrolase (R00508), EC 3.1.3.7
   H2O + 3'-Phosphoadenylyl sulfate <-> Orthophosphate + Adenylyl sulfate  (system)
   Genes: lp_1380 or lp_2279

Microbial metabolism in diverse environments
1. methanol:hydrogen-peroxide oxidoreductase (R00602), EC 1.11.1.6, 1.11.1.7, 1.11.1.21
   Hydrogen peroxide + Methanol <-> 2 H2O + Formaldehyde  (system)
   Genes: lp_3578

Zeatin biosynthesis
1. delta2-isopentenyl-diphosphate:tRNA isopentenyltransferase (R01122), EC 2.5.1.75
   tRNA + Dimethylallyl diphosphate <-> Diphosphate + tRNA containing 6-isopentenyladenosine  (system)
   Genes: lp_1579

Biosynthesis of amino acids
1. L-histidinol:NAD+ oxidoreductase (R01158), EC 1.1.1.23
   H2O + 2 NAD+ + L-Histidinol -> 2 NADH + 2 H+ + L-Histidine  (system)
   Genes: lp_2559

Butanoate metabolism
1. butanal:NAD+ oxidoreductase (CoA-acylating) (R01172), EC 1.2.1.10, 1.2.1.57, 1.2.1.87
   NAD+ + CoA + Butanal <-> NADH + H+ + Butanoyl-CoA  (system)
   Genes: lp_3662
2. (S)-2-hydroxy-2-methyl-3-oxobutanoate carboxy-lyase (R02948), EC 4.1.1.5
   (S)-2-Acetolactate -> CO2 + (R)-Acetoin  (system)
   Genes: lp_2030

Aminobenzoate degradation
1. Benzoyl phosphate phosphohydrolase (R01421), EC 3.6.1.7
   H2O + Benzoyl phosphate <-> Orthophosphate + Benzoate  (system)
   Genes: lp_1554

Toluene degradation
1. Benzyl alcohol:NAD+ oxidoreductase (R01763), EC 1.1.1.90
   NAD+ + Benzyl alcohol <-> NADH + H+ + Benzaldehyde  (system)
   Genes: lp_3054

Synthesis and degradation of ketone bodies
1. acetyl-CoA:acetoacetyl-CoA C-acetyltransferase (thioester-hydrolysing, carboxymethyl-forming) (R01978), EC 2.3.3.10
   CoA + (S)-3-Hydroxy-3-methylglutaryl-CoA <-> H2O + Acetyl-CoA + Acetoacetyl-CoA  (system)
   Genes: lp_2067

Retinol metabolism
1. retinol:NAD+ oxidoreductase (R02124), EC 1.1.1.1, 1.1.1.105
   NAD+ + Retinol <-> NADH + H+ + Retinal  (system)
   Genes: lp_0082 or lp_1665 or lp_2873

Lysine degradation
1. glutarate-semialdehyde:NAD+ oxidoreductase (R02401), EC 1.2.1.20
   H2O + NAD+ + 5-Oxopentanoate <-> NADH + H+ + Glutarate  (system)
   Genes: lp_3092

Tryptophan metabolism
1. Hydorogen-peroxide:hydrogen-peroxide oxidoreductase (R02670), EC 1.11.1.6, 1.11.1.21
   4 Oxygen + 2 3-Hydroxyanthranilate -> 2 Hydrogen peroxide + 2 H+ + 2 O2.- + Cinnavalininate  (system)
   Genes: lp_3578

Phenylpropanoid biosynthesis
1. phenylacrylic acid decarboxylase (R02952), EC 4.1.1.102
   4-Coumarate -> CO2 + 4-Hydroxystyrene  (system)
   Genes: lp_0271
2. rxn02415 (R03367), EC 4.1.1.102
   Caffeate -> CO2 + 3,4-Dihydroxystyrene  (system)
   Genes: lp_0271

Sphingolipid metabolism
1. beta-D-Galactosyl-1,4-beta-D-glucosylceramide galactohydrolase (R03355), EC 3.2.1.23
   H2O + beta-D-Galactosyl-(1->4)-beta-D-glucosyl-(1<->1)-ceramide <-> D-Galactose + beta-D-Glucosyl-(1<->1)-ceramide  (system)
   Genes: lp_3483 or lp_3484
2. Digalactosylceramide galactohydrolase (R04019), EC 3.2.1.22
   H2O + Digalactosylceramide -> D-Galactose + Galactosylceramide  (system)
   Genes: lp_3485

Benzoate degradation
1. 4-Carboxymuconolactone carboxy-lyase (R03470), EC 4.1.1.44
   2-Carboxy-2,5-dihydro-5-oxofuran-2-acetate <-> CO2 + 2-Oxo-2,3-dihydrofuran-5-acetate  (system)
   Genes: lp_2852
2. 4-oxalocrotonate tautomerase (R03966), EC 5.3.2.6
   2-Hydroxymuconate <-> gamma-Oxalocrotonate  (system)
   Genes: lp_1712

Chloroalkane and chloroalkene degradation
1. trans-3-Chloro-2-propene-1-ol:NAD+ oxidoreductase (R05233), EC 1.1.1.1
   NAD+ + trans-3-Chloro-2-propene-1-ol <-> NADH + H+ + trans-3-Chloroallyl aldehyde  (system)
   Genes: lp_0082 or lp_1665 or lp_2873 or lp_3662
2. cis-3-chloro-2-propene-1-ol:NAD+ oxidoreductase (R05234), EC 1.1.1.1
   NAD+ + cis-3-Chloro-2-propene-1-ol <-> NADH + H+ + cis-3-Chloroallyl aldehyde  (system)
   Genes: lp_0082 or lp_1665 or lp_2873 or lp_3662

Chlorocyclohexane and chlorobenzene degradation
1. Chloroacetic acid halidohydrolase (R05287), EC 3.8.1.2, 3.8.1.3
   H2O + Chloroacetic acid <-> Glycolate + Hydrochloric acid  (system)
   Genes: lp_2835

Glycosphingolipid biosynthesis - globo and isoglobo series
1. R05961, EC 3.2.1.22, 3.2.1.47
   H2O + Globotriaosylceramide <-> D-Galactose + Lactosylceramide  (system)
   Genes: lp_3485

Glycosphingolipid biosynthesis - ganglio series
1. N-Acetyl-D-galactosaminyl-(N-acetylneuraminyl)-D-galactosyl-D- (R06004), EC 3.2.1.52
   H2O + GM2 <-> N-Acetyl-D-galactosamine + GM3 (G00108)  (system)
   Genes: lp_3645

Penicillin and cephalosporin biosynthesis
1. Penicillin hydrolase (R06363), EC 3.5.2.6
   H2O + Penicillin <-> Penicilloic acid  (system)
   Genes: lp_0469 or lp_2341

Biosynthesis of ansamycins
1. sedoheptulose-7-phosphate:D-glyceraldehyde-3-phosphate glycolaldehydetransferase; (R06590), EC 2.2.1.1
   D-Ribose 5-phosphate + Aminofructose 6-phosphate <-> Sedoheptulose 7-phosphate + Iminoerythrose 4-phosphate  (system)
   Genes: lp_1083 or lp_3135 or lp_3538

Naphthalene degradation
1. 1-hydroxymethylnaphthalene:NAD+ oxidoreductase (R06917), EC 1.1.1.1
   NAD+ + 1-Hydroxymethylnaphthalene <-> NADH + H+ + 1-Naphthaldehyde  (system)
   Genes: lp_0082 or lp_1665 or lp_2873 or lp_3662
2. (2-naphthyl)methanol:NAD+ oxidoreductase (R06927), EC 1.1.1.1
   NAD+ + (2-Naphthyl)methanol <-> NADH + H+ + 2-Naphthaldehyde  (system)
   Genes: lp_0082 or lp_1665 or lp_2873 or lp_3662

Arachidonic acid metabolism
1. Glutathione: 5-HPETE oxidoreductase (R07034), EC 1.11.1.9
   2 Glutathione + 5(S)-HPETE -> H2O + Glutathione disulfide + 5(S)-HETE  (system)
   Genes: lp_0220
2. Glutathione: 15-HPETE oxidoreductase (R07035), EC 1.11.1.9
   2 Glutathione + 15(S)-HPETE -> H2O + Glutathione disulfide + (15S)-15-Hydroxy-5,8,11-cis-13-trans-eicosatetraenoate  (system)
   Genes: lp_0220

Metabolism of xenobiotics by cytochrome P450
1. trichloroethanol:NAD+ oxidoreductase (R07105), EC 1.1.1.1
   NADH + H+ + Chloral hydrate -> H2O + NAD+ + Trichloroethanol  (system)
   Genes: lp_0082 or lp_1665 or lp_2873

Ascorbate and aldarate metabolism
1. rxn07486 (R07671), EC 2.7.1.194
   Ascorbate + Protein N(pi)-phospho-L-histidine <-> Protein histidine + L-Ascorbate 6-phosphate  (system)
   Genes: lp_3542 or lp_3137 or lp_3541 or lp_3540

Biosynthesis of unsaturated fatty acids
1. rxn07573 (R07759), EC 1.1.1.330
   NADPH + H+ + 3-Oxostearoyl-CoA -> NADP+ + 3-Hydroxyoctadecanoyl-CoA  (system)
   Genes: lp_0159 or lp_1674 or lp_2764

Biosynthesis of secondary metabolites
1. 2-Oxoglutarate dehydrogenase complex (R08549), EC 1.2.4.2, 1.8.1.4, 2.3.1.61
   NAD+ + CoA + 2-Oxoglutarate -> NADH + CO2 + H+ + Succinyl-CoA  (system)
   Genes: lp_2151

Various types of N-glycan biosynthesis
1. R11316, EC 3.2.1.52
   H2O + G13056 <-> N-Acetyl-D-glucosamine + G10665  (system)
   Genes: lp_3645